One subsystem of AGORA2 Escherichia coli KTE29, a genome-scale metabolic model of Escherichia coli KTE29, version 2.01: 9 reactions and 9 genes.

reaction | equation | compartment | EC | gene rule | PMID
1-Phosphatidyl-1D-Myo-Inositol-3, 4-Bisphosphate 4-Phosphohydrolase | H2O + 1-phosphatidyl-1D-myo-inositol 3,4-bisphosphate(5-) -> 1-phosphatidyl-1D-myo-inositol 3-phosphate(3-) + phosphate | cytosol | 3.1.3.66 | WEQ_RS01755 | -
Inositol-1, 4, 5-Trisphosphate 3-Kinase | ATP + 1D-myo-inositol 1,4,5-trisphosphate(6-) -> ADP + H+ + 1D-myo-inositol 1,3,4,5-tetrakisphosphate(8-) | cytosol | - | WEQ_RS17965 or WP_001583405.1 | -
Myo-Inositol 1-Phosphatase | H2O + 1D-myo-inositol 1-phosphate(2-) -> myo-inositol + phosphate | cytosol | 3.1.3.25 | WEQ_RS10155 | -
Inositol-3, 4-Bisphosphate 4-Phosphatase | H2O + 1D-myo-Inositol 3,4-bisphosphate -> 1D-myo-inositol 3-phosphate(2-) + phosphate | cytosol | 3.1.3.66 | WEQ_RS01755 | -
Myo-Inositol 3-Phosphatase | H2O + 1D-myo-inositol 3-phosphate(2-) -> myo-inositol + phosphate | cytosol | 3.1.3.25 | WEQ_RS10155 | -
Myo-Inositol 4-Phosphatase | H2O + 1D-myo-inositol 4-phosphate(2-) -> myo-inositol + phosphate | cytosol | 3.1.3.25 | WEQ_RS10155 | -
myo-Inositol-hexakisphosphate 6-phosphohydrolase | H2O + myo-inositol hexakisphosphate(12-) <-> myo-inositol 1,3,4,5,6-pentakisphosphate(10-) + phosphate | cytosol | - | WP_001132955.1 or WEQ_RS01040 | -
Phosphatidylinositol-3,4,5-trisphosphate 3-phosphohydrolase | H2O + 1-phosphatidyl-1D-myo-inositol 3,4,5-trisphosphate(7-) <-> phosphatidylinositol 4,5-bisphosphate + phosphate | cytosol | - | WP_000491501.1 | -
ATP:1-phosphatidyl-1D-myo-inositol-4-phosphate 5-phosphotransferase | ATP + 1-phosphatidyl-1D-myo-inositol 4-phosphate(3-) <-> ADP + H+ + phosphatidylinositol 4,5-bisphosphate | cytosol | - | WP_000193393.1 or WP_000818618.1 | -

Subsystem: Inositol phosphate metabolism